cob(II)yrinate a,c-diamide biosynthesis I (early cobalt insertion) in Methanobrevibacter smithii ATCC 35061
Subsystem of Generated by homology with MetaCyc database (JunGeng/Microbiota-D3), a genome-scale metabolic model of Methanobrevibacter smithii ATCC 35061. It holds 9 reactions and 7 genes.

- cobalt-factor III + A(H2) -> an oxidized electron carrier + cobalt-precorrin-3 in the system. cobalt-precorrin 3 synthase, encoded by cobJ.
- cobalt-precorrin-3 + S-Adenosyl-L-methionine -> S-adenosyl-L-homocysteine + cobalt-precorrin-4 in the system. cobalt-precorrin-3 (C17)-methyltransferase;cobalt-precorrin 3 methyltransferase, encoded by cobJ. Rhea 26274; KEGG R05809.
- cobalt-precorrin-4 + S-Adenosyl-L-methionine -> S-adenosyl-L-homocysteine + cobalt-precorrin-5A + H+ in the system. cobalt precorrin-4 (C11)-methyltransferase (EC 2.1.1.271), encoded by cobM. PMID 9665173. Rhea 26278; KEGG R05810.
- cobalt-precorrin-5A + H2O -> acetaldehyde + cobalt-precorrin-5B + H+ in the system. cobalt-precorrin 5A hydrolase (EC 3.7.1.12), encoded by MSM_RS06400. Rhea 26282; KEGG R07772.
- cobalt-precorrin-5B + S-Adenosyl-L-methionine -> S-adenosyl-L-homocysteine + cobalt-precorrin-6A in the system. cobalt-precorrin-5B (C1)-methyltransferase (EC 2.1.1.195), encoded by cbiD. Rhea 26286; KEGG R07773.
- cobalt-precorrin-6A + NADH -> cobalt-precorrin-6B + NAD+ in the system. cobalt-precorrin-6A reductase (EC 1.3.1.106), encoded by cobK. Rhea 15627; KEGG R05812.
- cobalt-precorrin-8 -> cobyrinate + H+ in the system. cobalt-precorrin-8 methylmutase (EC 5.4.99.60), encoded by MSM_RS06235. Rhea 16210; KEGG R05814.
- S-Adenosyl-L-methionine + uroporphyrinogen-III -> S-adenosyl-L-homocysteine + precorrin-1 + H+ in the system. uroporphyrinogen-III C-methyltransferase;uroporphyrin-III (C2)-methyltransferase;S-adenosyl-L-methionine:uroporphyrinogen-III C-methyltransferase;uroporphyrinogen-III (C2)-methyltransferase, encoded by cobA. Rhea 19090; KEGG R07237.
- precorrin-1 + S-Adenosyl-L-methionine -> S-adenosyl-L-homocysteine + precorrin-2 in the system. uroporphyrinogen-III (C7)-methyltransferase;uroporphyrin-III (C7)-methyltransferase;precorrin-1 C-methyltransferase;S-adenosyl-L-methionine:precorrin-1 C-methyltransferase, encoded by cobA. Rhea 21973; KEGG R07238.

Genes: cobJ, MSM_RS06235, cobK, cbiD, MSM_RS06400, cobM, cobA